Path2Models BMID000000142393: Benzoxazinoid biosynthesis
Organism: Actinoplanes sp. (strain ATCC 31044 / CBS 674.73 / SE50/110)
1 reaction and 2 genes.
The model assigns no subsystems; reactions are grouped by the KEGG pathway of their KEGG reaction, so a group may be only a fragment of its pathway. Arrows are two-way because the pipeline did not curate directions.

reaction | equation | compartment | EC | gene rule | PMID
MNXR5141_i: (1S,2R)-1-C-(indol-3-yl)glycerol 3-phosphate D-glyceraldehyde-3-phosphate-lyase | indole + D-glyceraldehyde 3-phosphate ⇌ (1S,2R)-1-C-(indol-3-yl)glycerol 3-phosphate(2-) | intracellular | 4.1.2.8, 4.2.1.20 | ACPL_1808 or ACPL_3022 | -

Genes: ACPL_1808, ACPL_3022